One subsystem of . (ModelSEED/MicrobiomeNotebooks), a genome-scale metabolic model of Faecalibacterium prausnitzii: 12 reactions and 2 genes.
The model file names no subsystems; reactions are grouped by the subsystem or pathway that their identifiers have in BiGG, VMH, KEGG or MetaCyc, so a group may be only a fragment of its pathway.

1. Hexanoyl-CoA:acetyl-CoA C-acyltransferase, EC 2.3.1.16
   CoA + 3-Oxooctanoyl-CoA → Acetyl-CoA + Hexanoyl-CoA  (cytosol)
   Genes: FNMBCG_06985

2. butanoyl-CoA:acetyl-CoA C-butanoyltransferase, EC 2.3.1.16, 2.3.1.9
   Acetyl-CoA + Butyryl-CoA ⇌ CoA + 3-Oxohexanoyl-CoA  (cytosol)
   Genes: FNMBCG_06985 or FNMBCG_06985

3. (S)-Hydroxydecanoyl-CoA hydro-lyase, EC 4.2.1.17, 4.2.1.74
   (S)-Hydroxydecanoyl-CoA ⇌ H2O + (2E)-Decenoyl-CoA  (cytosol)
   Genes: FNMBCG_06990

4. (S)-3-Hydroxydodecanoyl-CoA hydro-lyase, EC 4.2.1.17, 4.2.1.74
   (S)-3-Hydroxydodecanoyl-CoA ⇌ H2O + (2E)-Dodecenoyl-CoA  (cytosol)
   Genes: FNMBCG_06990

5. (S)-3-Hydroxyhexadecanoyl-CoA hydro-lyase, EC 4.2.1.17, 4.2.1.74
   (S)-3-Hydroxyhexadecanoyl-CoA ⇌ H2O + (2E)-Hexadecenoyl-CoA  (cytosol)
   Genes: FNMBCG_06990

6. Octanoyl-CoA:acetyl-CoA C-acyltransferase, EC 2.3.1.16
   CoA + 3-Oxodecanoyl-CoA → Acetyl-CoA + Octanoyl-CoA  (cytosol)
   Genes: FNMBCG_06985

7. myristoyl-CoA:acetylCoA C-myristoyltransferase, EC 2.3.1.155, 2.3.1.16
   CoA + 3-Oxopalmitoyl-CoA → Acetyl-CoA + Myristoyl-CoA  (cytosol)
   Genes: FNMBCG_06985

8. (S)-Hydroxyoctanoyl-CoA hydro-lyase, EC 4.2.1.17, 4.2.1.74
   (S)-Hydroxyoctanoyl-CoA ⇌ H2O + (2E)-Octenoyl-CoA  (cytosol)
   Genes: FNMBCG_06990

9. Decanoyl-CoA:acetyl-CoA C-acyltransferase, EC 2.3.1.16
   CoA + 3-Oxododecanoyl-CoA → Acetyl-CoA + Decanoyl-CoA  (cytosol)
   Genes: FNMBCG_06985

10. (S)-3-Hydroxytetradecanoyl-CoA hydro-lyase, EC 4.2.1.17, 4.2.1.74
   (S)-3-Hydroxytetradecanoyl-CoA ⇌ H2O + (2E)-Tetradecenoyl-CoA  (cytosol)
   Genes: FNMBCG_06990

11. (S)-Hydroxyhexanoyl-CoA hydro-lyase, EC 4.2.1.-, 4.2.1.17, 4.2.1.74
   (S)-Hydroxyhexanoyl-CoA ⇌ H2O + (2E)-Hexenoyl-CoA  (cytosol)
   Genes: FNMBCG_06990

12. Lauroyl-CoA:acetyl-CoA C-acyltransferase, EC 2.3.1.16
   CoA + 3-Oxotetradecanoyl-CoA → Acetyl-CoA + Lauroyl-CoA  (cytosol)
   Genes: FNMBCG_06985

Genes: FNMBCG_06985, FNMBCG_06990

Subsystem: Fatty acid elongation